One subsystem of 674529.279 (emmamglass/ProbioticsAndWomensHealth), a genome-scale metabolic model of Bacteroides faecis: 10 reactions and 11 genes.
The model file names no subsystems; reactions are grouped by the subsystem or pathway that their identifiers have in BiGG, VMH, KEGG or MetaCyc, so a group may be only a fragment of its pathway.
Identifiers like bth:BT_3755 are KEGG genes, often of other species, which seem to stand in for this genome's matching genes.

- Propionate + ATP → Propionyladenylate + PPi in the cytosol. ATP:propanoate adenyltransferase (EC 6.2.1.1, 6.2.1.17), encoded by bth:BT_3755 or rch:RUM_09930.
- CoA + Propionyladenylate ⇌ AMP + H+ + Propionyl-CoA in the cytosol. Propionyladenylate:Coa Propionyltransferase (EC 6.2.1.1, 6.2.1.17), encoded by bth:BT_3755 or rch:RUM_09930.
- 2-Oxobutyrate + CoA + 2 Oxidizedferredoxin ⇌ CO2 + H+ + Propionyl-CoA + 2 Reducedferredoxin in the cytosol. 2-oxobutanoate:ferredoxin 2-oxidoreductase (CoA-propanoylating) (EC 1.2.7.1, 1.2.7.2), encoded by sazo:D1868_06305.
- Propionate + ATP + CoA ⇌ ADP + Phosphate + Propionyl-CoA in the cytosol. Propanoate:CoA ligase (ADP-forming) (EC 6.2.1.13), encoded by tce:A3L02_04620.
- Phosphate + Propionyl-CoA ⇌ CoA + Propionyl phosphate in the cytosol. PTAALT-RXN (EC 2.3.1.-, 2.3.1.222, 2.3.1.8), encoded by bth:BT_3692.
- ATP + Propionate ⇌ Propionyl phosphate + ADP in the cytosol. ATP:propanoate phosphotransferase (EC 2.7.2.1, 2.7.2.15), encoded by bth:BT_3693.
- CoA + 2-Oxobutyrate ⇌ Formate + Propionyl-CoA in the cytosol. 2-Oxobutanoate formate lyase (EC 2.3.1.-, 2.3.1.54), encoded by bth:BT_4738.
- 1,2-Propanediol + NAD ⇌ L-Lactaldehyde + NADH + H+ in the cytosol. Propane-1,2-diol:NAD+ oxidoreductase (EC 1.1.1.77), encoded by bth:BT_3767.
- Glycerone-phosphate → Phosphate + 2-Oxopropanal in the cytosol. Glycerone-Phosphate Phosphate-Lyase (Methylglyoxal-Forming) (EC 4.2.3.3), encoded by bth:BT_2150.
- NADPH + H+ + 2-Oxopropanal ⇌ Acetol + NADP in the cytosol. R02528 (EC 1.1.1.-), encoded by bth:BT_0535 or bdh:GV66_01165.

Subsystem: Propanoate metabolism